Nicotinate and nicotinamide metabolism - Gordonia sp. SMJS1
KEGG pathway gos00760
Organism: Gordonia sp. SMJS1 (Prokaryotes > Bacteria > Actinomycetota > Gordonia)
Projected from a reference pathway through KEGG orthologs, so not all of it need apply to this organism.
Only part of this genome's gene assignments is listed here.
Class: Metabolism > Metabolism of cofactors and vitamins

## NAD biosynthesis, aspartate => quinolinate => NAD (module M00115, complete in this genome)
(1) L-Aspartate => Iminoaspartate. L-Aspartate + Oxygen <=> Iminoaspartate + Hydrogen peroxide (R00481, EC 1.4.3.16). Catalysed by L-aspartate oxidase: nadB (QAD21_22425).
(2) Iminoaspartate => Quinolinate. Quinolinate + 2 H2O + Orthophosphate <=> Iminoaspartate + Glycerone phosphate (R04292, EC 2.5.1.72). Catalysed by quinolinate synthase: nadA (QAD21_14765).
(3) Quinolinate => Nicotinate D-ribonucleotide. Nicotinate D-ribonucleotide + Diphosphate + CO2 <=> Quinolinate + 5-Phospho-alpha-D-ribose 1-diphosphate (R03348, EC 2.4.2.19). Catalysed by nicotinate-nucleotide pyrophosphorylase (carboxylating): nadC (QAD21_14760).
(4) Nicotinate D-ribonucleotide <=> Deamino-NAD+. ATP + Nicotinate D-ribonucleotide <=> Diphosphate + Deamino-NAD+ (R03005, EC 2.7.7.18). Catalysed by nicotinate-nucleotide adenylyltransferase: nadD (QAD21_16040).
(5) Deamino-NAD+ => NAD+. ATP + Deamino-NAD+ + Ammonia <=> AMP + Diphosphate + NAD+ (R00189, EC 6.3.1.5). Catalysed by NAD+ synthase: nadE (QAD21_19050).

## Further reactions
Maleic acid <=> Fumarate (R01087, EC 5.2.1.1). Catalysed by maleate isomerase: QAD21_19980.
Succinate semialdehyde => Succinate. Succinate semialdehyde + NAD+ + H2O <=> Succinate + NADH + H+ (R00713, EC 1.2.1.16). Catalysed by succinate-semialdehyde dehydrogenase / glutarate-semialdehyde dehydrogenase: QAD21_00995, QAD21_04775, QAD21_13530, QAD21_19885.
Succinate semialdehyde => Succinate. Succinate semialdehyde + NADP+ + H2O <=> Succinate + NADPH + H+ (R00714, EC 1.2.1.16, 1.2.1.79). Catalysed by succinate-semialdehyde dehydrogenase / glutarate-semialdehyde dehydrogenase: QAD21_00995, QAD21_04775, QAD21_13530, QAD21_19885.
Deamino-NAD+ => Nicotinate D-ribonucleotide. Deamino-NAD+ + H2O <=> AMP + Nicotinate D-ribonucleotide (R03004, EC 3.6.1.22, 3.6.1.9). Catalysed by NAD+ diphosphatase: nudC (QAD21_17455); nucleoside triphosphate diphosphatase: QAD21_07375.
NAD+ => Nicotinamide D-ribonucleotide. NAD+ + H2O <=> AMP + Nicotinamide D-ribonucleotide (R00103, EC 3.6.1.22, 3.6.1.9). Catalysed by NAD+ diphosphatase: nudC; nucleoside triphosphate diphosphatase: QAD21_07375.
Nicotinamide D-ribonucleotide <=> NAD+. ATP + Nicotinamide D-ribonucleotide <=> Diphosphate + NAD+ (R00137, EC 2.7.7.18). Catalysed by nicotinate-nucleotide adenylyltransferase: nadD.

## Modules complete in this genome
NAD biosynthesis, aspartate => quinolinate => NAD (M00115)
